Valine, leucine and isoleucine degradation in Corynebacterium argentoratense DSM 44202
Subsystem of 1348662.3 (emmamglass/PATHGENN), a genome-scale metabolic model of Corynebacterium argentoratense DSM 44202. It holds 13 reactions and 19 genes.
The model file names no subsystems; reactions are grouped by the subsystem or pathway that their identifiers have in BiGG, VMH, KEGG or MetaCyc, so a group may be only a fragment of its pathway.
Identifiers like caz:CARG_03020 are KEGG genes, often of other species, which seem to stand in for this genome's matching genes.

reaction | equation | compartment | EC | gene rule | PMID
rxn02949_c: (S)-3-Hydroxyisobutyryl-CoA hydro-lyase | Methacrylyl-CoA + H2O ⇌ (S)-3-Hydroxyisobutyryl-CoA | cytosol | 4.2.1.17 | caz:CARG_03020 or caz:CARG_02380 or caz:CARG_08380 or dex:HWD60_13890 | -
rxn35541_c: Enoyl-Coa Hydratase, 3-Hydroxyisovaleryl-Coa Forming | Dimethylacryloyl-CoA + H2O ⇌ 3-Hydroxyisovaleryl-CoA | cytosol | 4.2.1.17 | caz:CARG_03020 or caz:CARG_02380 or caz:CARG_08380 or dex:HWD60_13890 | -
rxn37861_c: Unsaturated Acyl-Coa Hydratase | 2-methyl-3-hydroxy-butyryl-CoA ⇌ Tiglyl-CoA + H2O | cytosol | 4.2.1.17 | caz:CARG_03020 or caz:CARG_02380 or caz:CARG_08380 or dex:HWD60_13890 | -
rxn20202_c: (R)-Methylmalonyl-Coa Coa-Carbonylmutase | L-methylmalonyl-CoA ⇌ Succinyl-CoA | cytosol | 5.4.99.2 | caz:CARG_04930 or caz:CARG_04925 | -
rxn38055_c: Valine Transaminase | L-Valine + 2-Oxoglutarate ⇌ L-Glutamate + 3-Methyl-2-oxobutanoate | cytosol | 2.6.1.42, 2.6.1.6 | caz:CARG_06860 | -
rxn38053_c: Isoleucine Transaminase | L-Isoleucine + 2-Oxoglutarate ⇌ 3MOP + L-Glutamate | cytosol | 2.6.1.42 | caz:CARG_06860 | -
rxn38054_c: BRANCHED-CHAINAMINOTRANSFERLEU-RXN | L-Leucine + 2-Oxoglutarate ⇌ 4MOP + L-Glutamate | cytosol | 2.6.1.42, 2.6.1.6, 2.6.1.67 | caz:CARG_06860 | -
rxn02926_c: L-3-Amino-isobutanoate:2-oxoglutarate aminotransferase | L-3-Amino-isobutyrate + 2-Oxoglutarate ⇌ 3-Oxo-2-methylpropanoate + L-Glutamate | cytosol | 2.6.1.22 | caz:CARG_06980 | -
rxn01996_c: Methylmalonyl-Coa Epimerase | L-methylmalonyl-CoA ⇌ D-methylmalonyl-CoA | cytosol | 5.1.99.1 | pste:PSTEL_15820 or caz:CARG_06375 | -
rxn35544_c: 3-Hydroxy-2-methylpropanoate:NAD+ oxidoreductase | (2R)-3-hydroxy-2-methylpropanoate + NAD ⇌ (2S)-2-methyl-3-oxopropanoate + NADH + H+ | cytosol | 1.1.1.31, 1.1.1.35 | blut:EW640_11700 or agg:C1N71_08175 or caz:CARG_00215 | -
rxn35548_c: Methylmalonate-Semialdehyde Dehydrogenase (Acylating) | NAD + CoA + (2S)-2-methyl-3-oxopropanoate ⇌ NADH + CO2 + Propionyl-CoA | cytosol | 1.2.1.27 | caz:CARG_00220 | -
rxn20619_c: Propionyl-Coa Carboxylase | H2CO3 + ATP + Propionyl-CoA → ADP + Phosphate + H+ + D-methylmalonyl-CoA | cytosol | 6.4.1.3 | caz:CARG_01710 or caz:CARG_07740 or cpg:CP316_10075 or caz:CARG_01695 | -
rxn35545_c: (2S,3S)-3-hydroxy-2-methylbutanoyl-CoA:NAD+ oxidoreductase | NAD + 2-methyl-3-hydroxy-butyryl-CoA ⇌ 2-Methylacetoacetyl-CoA + NADH + H+ | cytosol | 1.1.1.178, 1.1.1.35 | aln:AS19_06730 | -